A KEGG organism pathway
Organism: Streptococcus gordonii (Prokaryotes > Bacteria > Bacilli > Streptococcus)
Genes are placed on KEGG's reference pathway by orthology. The organism may not use every step.

[Reaction sequence 1 (genes listed for only part of it)]
1) IMP => Xanthosine 5'-phosphate. IMP + NAD+ + H2O <=> Xanthosine 5'-phosphate + NADH + H+ (R01130, EC 1.1.1.205). Catalysed by IMP dehydrogenase: SGO_0008.
2) Xanthosine 5'-phosphate => GMP. ATP + Xanthosine 5'-phosphate + Ammonia <=> AMP + Diphosphate + GMP (R01230, EC 6.3.5.2). Catalysed by GMP synthase (glutamine-hydrolysing): guaA (SGO_1120), SGO_1261. Alternatively: ATP + Xanthosine 5'-phosphate + L-Glutamine + H2O <=> AMP + Diphosphate + GMP + L-Glutamate (R01231, EC 6.3.5.2). Catalysed by GMP synthase (glutamine-hydrolysing): guaA, SGO_1261.
3) GMP <=> GDP. ATP + GMP <=> ADP + GDP (R00332, EC 2.7.4.8). Catalysed by guanylate kinase: gmk (SGO_0594).
4) GDP <=> GTP. Reaction R00330. No gene is listed for this step.

[Reaction sequence 2 (genes listed for only part of it)]
1) ADP => dADP. dADP + Thioredoxin disulfide + H2O <=> Thioredoxin + ADP (R02017, EC 1.17.4.1). Catalysed by ribonucleoside-diphosphate reductase alpha chain: nrdE (SGO_1558); ribonucleoside-diphosphate reductase beta chain: SGO_1559.
2) dADP <=> dATP. Reaction R01137. No gene is listed for this step.
3) New starting compound: GDP => dGDP. dGDP + Thioredoxin disulfide + H2O <=> GDP + Thioredoxin (R02019, EC 1.17.4.1). Catalysed by ribonucleoside-diphosphate reductase alpha chain: nrdE; ribonucleoside-diphosphate reductase beta chain: SGO_1559.
4) dGDP <=> dGTP. Reaction R01857. No gene is listed for this step.
5) New starting compound: CDP => dCDP. dCDP + Thioredoxin disulfide + H2O <=> Thioredoxin + CDP (R02024, EC 1.17.4.1). Catalysed by ribonucleoside-diphosphate reductase alpha chain: nrdE; ribonucleoside-diphosphate reductase beta chain: SGO_1559.
6) dCDP <=> dCTP. Reaction R02326. No gene is listed for this step.
7) New starting compound: UDP <=> dUDP. dUDP + Thioredoxin disulfide + H2O <=> Thioredoxin + UDP (R02018, EC 1.17.4.1). Catalysed by ribonucleoside-diphosphate reductase alpha chain: nrdE; ribonucleoside-diphosphate reductase beta chain: SGO_1559.
8) dUDP <=> dUTP. Reaction R02331. No gene is listed for this step.

[Reaction sequence 3 (genes listed for only part of it)]
1) UDP <=> dUDP. Reaction R02018 (nrdE, SGO_1559), as in step 7 of reaction sequence 2.
2) dUDP <=> dUTP. Reaction R02331. No gene is listed for this step.
3) dUTP => dUMP. dUTP + H2O <=> dUMP + Diphosphate (R02100, EC 3.6.1.23). Catalysed by dUTP diphosphatase: dut (SGO_0169).
4) dUMP => dTMP. dUMP + 5,10-Methylenetetrahydrofolate <=> Dihydrofolate + dTMP (R02101, EC 2.1.1.45). Catalysed by thymidylate synthase: thyA (SGO_1143).
5) dTMP => dTDP. ATP + dTMP <=> ADP + dTDP (R02094, EC 2.7.4.9). Catalysed by dTMP kinase: tmk (SGO_1539).
6) dTDP <=> dTTP. Reaction R02093. No gene is listed for this step.

[Reaction sequence 4 (genes listed for only part of it)]
1) IMP => N6-(1,2-Dicarboxyethyl)-AMP. GTP + IMP + L-Aspartate <=> GDP + Orthophosphate + N6-(1,2-Dicarboxyethyl)-AMP (R01135, EC 6.3.4.4). Catalysed by adenylosuccinate synthase: purA (SGO_1989).
2) N6-(1,2-Dicarboxyethyl)-AMP => AMP. N6-(1,2-Dicarboxyethyl)-AMP <=> Fumarate + AMP (R01083, EC 4.3.2.2). Catalysed by adenylosuccinate lyase: purB (SGO_2085).
3) AMP <=> ADP. ATP + AMP <=> 2 ADP (R00127, EC 2.7.4.3). Catalysed by adenylate kinase: adk (SGO_1964).
4) ADP <=> ATP. Reaction R00331. No gene is listed for this step.

[Reaction sequence 5 (genes listed for only part of it)]
1) UMP <=> UDP. ATP + UMP <=> ADP + UDP (R00158, EC 2.7.4.22). Catalysed by uridylate kinase: pyrH (SGO_1452).
2) UDP <=> UTP. Reaction R00156. No gene is listed for this step.
3) UTP => CTP. ATP + UTP + Ammonia <=> ADP + Orthophosphate + CTP (R00571, EC 6.3.4.2). Catalysed by CTP synthase: pyrG (SGO_1748). Alternatively: ATP + UTP + L-Glutamine + H2O <=> ADP + Orthophosphate + CTP + L-Glutamate (R00573, EC 6.3.4.2). Catalysed by CTP synthase: pyrG.
4) CTP <=> CDP. Reaction R00570. No gene is listed for this step.

[Further reactions]
* Inosine <=> Hypoxanthine. Inosine + Orthophosphate <=> Hypoxanthine + alpha-D-Ribose 1-phosphate (R01863, EC 2.4.2.1). Catalysed by purine-nucleoside phosphorylase: SGO_1263; purine-nucleoside phosphorylase: deoD (SGO_1260).
* Guanosine <=> Guanine. Guanosine + Orthophosphate <=> Guanine + alpha-D-Ribose 1-phosphate (R02147, EC 2.4.2.1). Catalysed by purine-nucleoside phosphorylase: SGO_1263; purine-nucleoside phosphorylase: deoD.
* Adenine <=> AMP. AMP + Diphosphate <=> Adenine + 5-Phospho-alpha-D-ribose 1-diphosphate (R00190, EC 2.4.2.7). Catalysed by adenine phosphoribosyltransferase: apt (SGO_1001).
* Hypoxanthine => IMP. IMP + Diphosphate <=> Hypoxanthine + 5-Phospho-alpha-D-ribose 1-diphosphate (R01132, EC 2.4.2.8). Catalysed by hypoxanthine phosphoribosyltransferase: hpt (SGO_2134).
* GMP => IMP. IMP + Ammonia + NADP+ <=> GMP + NADPH + H+ (R01134, EC 1.7.1.7). Catalysed by GMP reductase: guaC (SGO_1159).
* Deoxyguanosine <=> Guanine. Deoxyguanosine + Orthophosphate <=> Guanine + 2-Deoxy-D-ribose 1-phosphate (R01969, EC 2.4.2.1). Catalysed by purine-nucleoside phosphorylase: SGO_1263; purine-nucleoside phosphorylase: deoD.
* Guanine => GMP. GMP + Diphosphate <=> Guanine + 5-Phospho-alpha-D-ribose 1-diphosphate (R01229, EC 2.4.2.22, 2.4.2.8). Catalysed by hypoxanthine phosphoribosyltransferase: hpt; xanthine phosphoribosyltransferase: xpt (SGO_1158).
* dGMP <=> dGDP. ATP + dGMP <=> ADP + dGDP (R02090, EC 2.7.4.8). Catalysed by guanylate kinase: gmk.
* Uracil => UMP. UMP + Diphosphate <=> Uracil + 5-Phospho-alpha-D-ribose 1-diphosphate (R00966, EC 2.4.2.9). Catalysed by uracil phosphoribosyltransferase: upp (SGO_1633); pyrimidine operon attenuation protein / uracil phosphoribosyltransferase: SGO_1107.
* UMP => Uridine. UMP + H2O <=> Uridine + Orthophosphate (R00963, EC 3.1.3.-). Catalysed by pyrimidine 5'-nucleotidase: SGO_0096; pyrimidine 5'-nucleotidase: SGO_0829.
* Uridine => UMP. ATP + Uridine <=> ADP + UMP (R00964, EC 2.7.1.48). Catalysed by uridine kinase: udk (SGO_0951).
* Uridine => UMP. GTP + Uridine <=> GDP + UMP (R00968, EC 2.7.1.48). Catalysed by uridine kinase: udk.
* Uridine <=> Uracil. Uridine + Orthophosphate <=> Uracil + alpha-D-Ribose 1-phosphate (R01876, EC 2.4.2.2). Catalysed by pyrimidine-nucleoside phosphorylase: pdp (SGO_1079).
* CMP => Cytidine. CMP + H2O <=> Cytidine + Orthophosphate (R00511, EC 3.1.3.-). Catalysed by pyrimidine 5'-nucleotidase: SGO_0096; pyrimidine 5'-nucleotidase: SGO_0829.
* Cytidine => CMP. ATP + Cytidine <=> ADP + CMP (R00513, EC 2.7.1.48). Catalysed by uridine kinase: udk.
* CMP <=> CDP. ATP + CMP <=> ADP + CDP (R00512, EC 2.7.4.25). Catalysed by CMP/dCMP kinase: cmk (SGO_1031).
* Cytidine => CMP. GTP + Cytidine <=> GDP + CMP (R00517, EC 2.7.1.48). Catalysed by uridine kinase: udk.
* Cytidine => Uridine. Cytidine + H2O <=> Uridine + Ammonia (R01878, EC 3.5.4.5). Catalysed by cytidine deaminase: cdd (SGO_1081).
* Cytidine <=> Cytosine. Cytidine + Orthophosphate <=> Cytosine + alpha-D-Ribose 1-phosphate (R02296, EC 2.4.2.2). Catalysed by pyrimidine-nucleoside phosphorylase: pdp.
* dCMP => dUMP. dCMP + H2O <=> dUMP + Ammonia (R01663, EC 3.5.4.12). Catalysed by dCMP deaminase: SGO_0981.
* dUMP => dUDP. ATP + dUMP <=> ADP + dUDP (R02098, EC 2.7.4.9). Catalysed by dTMP kinase: tmk.
* dUMP => Deoxyuridine. dUMP + H2O <=> Deoxyuridine + Orthophosphate (R02102, EC 3.1.3.-). Catalysed by pyrimidine 5'-nucleotidase: SGO_0096; pyrimidine 5'-nucleotidase: SGO_0829.
* Deoxyuridine => dUMP. ATP + Deoxyuridine <=> ADP + dUMP (R02099, EC 2.7.1.21). Catalysed by thymidine kinase: tdk (SGO_1155).
* dCMP => Deoxycytidine. dCMP + H2O <=> Deoxycytidine + Orthophosphate (R01664, EC 3.1.3.-). Catalysed by pyrimidine 5'-nucleotidase: SGO_0096; pyrimidine 5'-nucleotidase: SGO_0829.
* dCMP <=> dCDP. ATP + dCMP <=> ADP + dCDP (R01665, EC 2.7.4.25). Catalysed by CMP/dCMP kinase: cmk.
* Deoxycytidine => Deoxyuridine. Deoxycytidine + H2O <=> Deoxyuridine + Ammonia (R02485, EC 3.5.4.5). Catalysed by cytidine deaminase: cdd.
* dTMP => Thymidine. dTMP + H2O <=> Thymidine + Orthophosphate (R01569, EC 3.1.3.-). Catalysed by pyrimidine 5'-nucleotidase: SGO_0096; pyrimidine 5'-nucleotidase: SGO_0829.
* Thymidine => dTMP. ATP + Thymidine <=> ADP + dTMP (R01567, EC 2.7.1.21). Catalysed by thymidine kinase: tdk.
* Thymidine <=> Thymine. Thymidine + Orthophosphate <=> Thymine + 2-Deoxy-D-ribose 1-phosphate (R01570, EC 2.4.2.2). Catalysed by pyrimidine-nucleoside phosphorylase: pdp.
* Adenosine <=> Adenine. Adenosine + Orthophosphate <=> Adenine + alpha-D-Ribose 1-phosphate (R01561, EC 2.4.2.1). Catalysed by purine-nucleoside phosphorylase: SGO_1263; purine-nucleoside phosphorylase: deoD.
* Xanthine => Xanthosine 5'-phosphate. Xanthosine 5'-phosphate + Diphosphate <=> Xanthine + 5-Phospho-alpha-D-ribose 1-diphosphate (R02142, EC 2.4.2.22, 2.4.2.8). Catalysed by hypoxanthine phosphoribosyltransferase: hpt; xanthine phosphoribosyltransferase: xpt.
* Xanthosine <=> Xanthine. Xanthosine + Orthophosphate <=> Xanthine + alpha-D-Ribose 1-phosphate (R02297, EC 2.4.2.1). Catalysed by purine-nucleoside phosphorylase: SGO_1263; purine-nucleoside phosphorylase: deoD.
* ATP => dATP. ATP + Formate <=> dATP + CO2 + H2O (R11634, EC 1.1.98.6). Catalysed by ribonucleoside-triphosphate reductase (formate): nrdD (SGO_2033).
* GTP => dGTP. GTP + Formate <=> dGTP + CO2 + H2O (R11633, EC 1.1.98.6). Catalysed by ribonucleoside-triphosphate reductase (formate): nrdD.
* UTP => dUTP. UTP + Formate <=> dUTP + CO2 + H2O (R11635, EC 1.1.98.6). Catalysed by ribonucleoside-triphosphate reductase (formate): nrdD.
* CTP => dCTP. CTP + Formate <=> dCTP + CO2 + H2O (R11636, EC 1.1.98.6). Catalysed by ribonucleoside-triphosphate reductase (formate): nrdD.
* XTP => Xanthosine 5'-phosphate. XTP + H2O <=> Xanthosine 5'-phosphate + Diphosphate (R02720, EC 3.6.1.66). Catalysed by XTP/dITP diphosphohydrolase: SGO_1675.
* dITP => 2'-Deoxyinosine 5'-phosphate. dITP + H2O <=> 2'-Deoxyinosine 5'-phosphate + Diphosphate (R03531, EC 3.6.1.66). Catalysed by XTP/dITP diphosphohydrolase: SGO_1675.
* Deoxyinosine <=> Hypoxanthine. Deoxyinosine + Orthophosphate <=> Hypoxanthine + 2-Deoxy-D-ribose 1-phosphate (R02748, EC 2.4.2.1). Catalysed by purine-nucleoside phosphorylase: SGO_1263; purine-nucleoside phosphorylase: deoD.
* dAMP <=> dADP. ATP + dAMP <=> ADP + dADP (R01547, EC 2.7.4.3). Catalysed by adenylate kinase: adk.
* Deoxyadenosine <=> Adenine. Deoxyadenosine + Orthophosphate <=> Adenine + 2-Deoxy-D-ribose 1-phosphate (R02557, EC 2.4.2.1). Catalysed by purine-nucleoside phosphorylase: SGO_1263; purine-nucleoside phosphorylase: deoD.

Name of this pathway: Nucleotide metabolism - Streptococcus gordonii
KEGG pathway sgo01232
Class: Pathway map
